Metabolic pathways - Vagococcus teuberi (part 1 of 4)
KEGG pathway vte01100
Organism: Vagococcus teuberi (Prokaryotes > Bacteria > Bacilli > Vagococcus)
The steps and any description are KEGG's general ones. This genome's genes are matched to them by orthology.
Class: Pathway map

Fatty acid biosynthesis, elongation (module M00083, complete in this genome)
1. Acetyl-[acyl-carrier protein] + Malonyl-[acyl-carrier protein] <=> Acetoacetyl-[acp]. Acetyl-[acyl-carrier protein] + Malonyl-[acyl-carrier protein] <=> Acetoacetyl-[acp] + CO2 + Acyl-carrier protein (R04355, EC 2.3.1.179). Catalysed by 3-oxoacyl-[acyl-carrier-protein] synthase II: BHY08_05950.
2. Acetoacetyl-[acp] <=> (3R)-3-Hydroxybutanoyl-[acyl-carrier protein]. (3R)-3-Hydroxybutanoyl-[acyl-carrier protein] + NADP+ <=> Acetoacetyl-[acp] + NADPH + H+ (R04533, EC 1.1.1.100). Catalysed by 3-oxoacyl-[acyl-carrier protein] reductase: BHY08_02055, BHY08_05955, BHY08_09115.
3. (3R)-3-Hydroxybutanoyl-[acyl-carrier protein] <=> But-2-enoyl-[acyl-carrier protein]. (3R)-3-Hydroxybutanoyl-[acyl-carrier protein] <=> But-2-enoyl-[acyl-carrier protein] + H2O (R04428, EC 4.2.1.59). Catalysed by 3-hydroxyacyl-[acyl-carrier-protein] dehydratase: BHY08_05940.
4. But-2-enoyl-[acyl-carrier protein] <=> Butyryl-[acp]. Butyryl-[acp] + NAD+ <=> But-2-enoyl-[acyl-carrier protein] + NADH + H+ (R04429, EC 1.3.1.9). Catalysed by enoyl-[acyl-carrier protein] reductase II: BHY08_05965.
5. Butyryl-[acp] + Malonyl-[acyl-carrier protein] <=> 3-Oxohexanoyl-[acp]. Butyryl-[acp] + Malonyl-[acyl-carrier protein] <=> 3-Oxohexanoyl-[acp] + CO2 + Acyl-carrier protein (R04952, EC 2.3.1.179). Catalysed by 3-oxoacyl-[acyl-carrier-protein] synthase II: BHY08_05950.
6. 3-Oxohexanoyl-[acp] <=> (3R)-3-Hydroxyhexanoyl-[acyl-carrier protein]. (3R)-3-Hydroxyhexanoyl-[acyl-carrier protein] + NADP+ <=> 3-Oxohexanoyl-[acp] + NADPH + H+ (R04953, EC 1.1.1.100). Catalysed by 3-oxoacyl-[acyl-carrier protein] reductase: BHY08_02055, BHY08_05955, BHY08_09115.
7. (3R)-3-Hydroxyhexanoyl-[acyl-carrier protein] <=> trans-Hex-2-enoyl-[acp]. (3R)-3-Hydroxyhexanoyl-[acyl-carrier protein] <=> trans-Hex-2-enoyl-[acp] + H2O (R04954, EC 4.2.1.59). Catalysed by 3-hydroxyacyl-[acyl-carrier-protein] dehydratase: BHY08_05940.
8. trans-Hex-2-enoyl-[acp] <=> Hexanoyl-[acp]. Hexanoyl-[acp] + NAD+ <=> trans-Hex-2-enoyl-[acp] + NADH + H+ (R04955, EC 1.3.1.9). Catalysed by enoyl-[acyl-carrier protein] reductase II: BHY08_05965.
9. Hexanoyl-[acp] + Malonyl-[acyl-carrier protein] <=> 3-Oxooctanoyl-[acp]. Hexanoyl-[acp] + Malonyl-[acyl-carrier protein] <=> 3-Oxooctanoyl-[acp] + CO2 + Acyl-carrier protein (R04957, EC 2.3.1.179). Catalysed by 3-oxoacyl-[acyl-carrier-protein] synthase II: BHY08_05950.
10. 3-Oxooctanoyl-[acp] <=> (3R)-3-Hydroxyoctanoyl-[acyl-carrier protein]. (3R)-3-Hydroxyoctanoyl-[acyl-carrier protein] + NADP+ <=> 3-Oxooctanoyl-[acp] + NADPH + H+ (R04536, EC 1.1.1.100). Catalysed by 3-oxoacyl-[acyl-carrier protein] reductase: BHY08_02055, BHY08_05955, BHY08_09115.
11. (3R)-3-Hydroxyoctanoyl-[acyl-carrier protein] <=> trans-Oct-2-enoyl-[acp]. (3R)-3-Hydroxyoctanoyl-[acyl-carrier protein] <=> trans-Oct-2-enoyl-[acp] + H2O (R04537, EC 4.2.1.59). Catalysed by 3-hydroxyacyl-[acyl-carrier-protein] dehydratase: BHY08_05940.
12. trans-Oct-2-enoyl-[acp] <=> Octanoyl-[acp]. Octanoyl-[acp] + NAD+ <=> trans-Oct-2-enoyl-[acp] + NADH + H+ (R04958, EC 1.3.1.9). Catalysed by enoyl-[acyl-carrier protein] reductase II: BHY08_05965.
13. Octanoyl-[acp] + Malonyl-[acyl-carrier protein] <=> 3-Oxodecanoyl-[acp]. Octanoyl-[acp] + Malonyl-[acyl-carrier protein] <=> 3-Oxodecanoyl-[acp] + CO2 + Acyl-carrier protein (R04960, EC 2.3.1.179). Catalysed by 3-oxoacyl-[acyl-carrier-protein] synthase II: BHY08_05950.
14. 3-Oxodecanoyl-[acp] <=> (3R)-3-Hydroxydecanoyl-[acyl-carrier protein]. (3R)-3-Hydroxydecanoyl-[acyl-carrier protein] + NADP+ <=> 3-Oxodecanoyl-[acp] + NADPH (R04534, EC 1.1.1.100). Catalysed by 3-oxoacyl-[acyl-carrier protein] reductase: BHY08_02055, BHY08_05955, BHY08_09115.
15. (3R)-3-Hydroxydecanoyl-[acyl-carrier protein] <=> trans-Dec-2-enoyl-[acp]. (3R)-3-Hydroxydecanoyl-[acyl-carrier protein] <=> trans-Dec-2-enoyl-[acp] + H2O (R04535, EC 4.2.1.59). Catalysed by 3-hydroxyacyl-[acyl-carrier-protein] dehydratase: BHY08_05940.
16. trans-Dec-2-enoyl-[acp] <=> Decanoyl-[acp]. Decanoyl-[acp] + NAD+ <=> trans-Dec-2-enoyl-[acp] + NADH + H+ (R04961, EC 1.3.1.9). Catalysed by enoyl-[acyl-carrier protein] reductase II: BHY08_05965.
17. Decanoyl-[acp] + Malonyl-[acyl-carrier protein] <=> 3-Oxododecanoyl-[acp]. Decanoyl-[acp] + Malonyl-[acyl-carrier protein] <=> 3-Oxododecanoyl-[acp] + CO2 + Acyl-carrier protein (R04963, EC 2.3.1.179). Catalysed by 3-oxoacyl-[acyl-carrier-protein] synthase II: BHY08_05950.
18. 3-Oxododecanoyl-[acp] <=> (3R)-3-Hydroxydodecanoyl-[acyl-carrier protein]. (3R)-3-Hydroxydodecanoyl-[acyl-carrier protein] + NADP+ <=> 3-Oxododecanoyl-[acp] + NADPH + H+ (R04964, EC 1.1.1.100). Catalysed by 3-oxoacyl-[acyl-carrier protein] reductase: BHY08_02055, BHY08_05955, BHY08_09115.
19. (3R)-3-Hydroxydodecanoyl-[acyl-carrier protein] <=> trans-Dodec-2-enoyl-[acp]. (3R)-3-Hydroxydodecanoyl-[acyl-carrier protein] <=> trans-Dodec-2-enoyl-[acp] + H2O (R04965, EC 4.2.1.59). Catalysed by 3-hydroxyacyl-[acyl-carrier-protein] dehydratase: BHY08_05940.
20. trans-Dodec-2-enoyl-[acp] <=> Dodecanoyl-[acyl-carrier protein]. Dodecanoyl-[acyl-carrier protein] + NAD+ <=> trans-Dodec-2-enoyl-[acp] + NADH + H+ (R04724, EC 1.3.1.9). Catalysed by enoyl-[acyl-carrier protein] reductase II: BHY08_05965.
21. Dodecanoyl-[acyl-carrier protein] + Malonyl-[acyl-carrier protein] <=> 3-Oxotetradecanoyl-[acp]. Dodecanoyl-[acyl-carrier protein] + Malonyl-[acyl-carrier protein] <=> 3-Oxotetradecanoyl-[acp] + CO2 + Acyl-carrier protein (R04726, EC 2.3.1.179). Catalysed by 3-oxoacyl-[acyl-carrier-protein] synthase II: BHY08_05950.
22. 3-Oxotetradecanoyl-[acp] <=> (3R)-3-Hydroxytetradecanoyl-[acyl-carrier protein]. (3R)-3-Hydroxytetradecanoyl-[acyl-carrier protein] + NADP+ <=> 3-Oxotetradecanoyl-[acp] + NADPH + H+ (R04566, EC 1.1.1.100). Catalysed by 3-oxoacyl-[acyl-carrier protein] reductase: BHY08_02055, BHY08_05955, BHY08_09115.
23. (3R)-3-Hydroxytetradecanoyl-[acyl-carrier protein] <=> trans-Tetradec-2-enoyl-[acp]. (3R)-3-Hydroxytetradecanoyl-[acyl-carrier protein] <=> trans-Tetradec-2-enoyl-[acp] + H2O (R04568, EC 4.2.1.59). Catalysed by 3-hydroxyacyl-[acyl-carrier-protein] dehydratase: BHY08_05940.
24. trans-Tetradec-2-enoyl-[acp] <=> Tetradecanoyl-[acp]. Tetradecanoyl-[acp] + NAD+ <=> trans-Tetradec-2-enoyl-[acp] + NADH + H+ (R04966, EC 1.3.1.9). Catalysed by enoyl-[acyl-carrier protein] reductase II: BHY08_05965.
25. Tetradecanoyl-[acp] + Malonyl-[acyl-carrier protein] <=> 3-Oxohexadecanoyl-[acp]. Tetradecanoyl-[acp] + Malonyl-[acyl-carrier protein] <=> 3-Oxohexadecanoyl-[acp] + CO2 + Acyl-carrier protein (R04968, EC 2.3.1.179). Catalysed by 3-oxoacyl-[acyl-carrier-protein] synthase II: BHY08_05950.
26. 3-Oxohexadecanoyl-[acp] <=> (3R)-3-Hydroxypalmitoyl-[acyl-carrier protein]. (3R)-3-Hydroxypalmitoyl-[acyl-carrier protein] + NADP+ <=> 3-Oxohexadecanoyl-[acp] + NADPH + H+ (R04543, EC 1.1.1.100). Catalysed by 3-oxoacyl-[acyl-carrier protein] reductase: BHY08_02055, BHY08_05955, BHY08_09115.
27. (3R)-3-Hydroxypalmitoyl-[acyl-carrier protein] <=> trans-Hexadec-2-enoyl-[acp]. (3R)-3-Hydroxypalmitoyl-[acyl-carrier protein] <=> trans-Hexadec-2-enoyl-[acp] + H2O (R04544, EC 4.2.1.59). Catalysed by 3-hydroxyacyl-[acyl-carrier-protein] dehydratase: BHY08_05940.
28. trans-Hexadec-2-enoyl-[acp] <=> Hexadecanoyl-[acp]. Hexadecanoyl-[acp] + NAD+ <=> trans-Hexadec-2-enoyl-[acp] + NADH + H+ (R04969, EC 1.3.1.9). Catalysed by enoyl-[acyl-carrier protein] reductase II: BHY08_05965.

Valine/isoleucine biosynthesis, pyruvate => valine / 2-oxobutanoate => isoleucine (module M00019, complete in this genome)
1. Pyruvate <=> (S)-2-Acetolactate. (S)-2-Acetolactate + CO2 <=> 2 Pyruvate (R00226, EC 2.2.1.6). Catalysed by acetolactate synthase I/II/III large subunit: BHY08_09750; acetolactate synthase I/III small subunit: BHY08_09745.
2. (S)-2-Acetolactate <=> 3-Hydroxy-3-methyl-2-oxobutanoic acid (R05071, EC 1.1.1.86). Catalysed by ketol-acid reductoisomerase: BHY08_09740.
3. 3-Hydroxy-3-methyl-2-oxobutanoic acid => (R)-2,3-Dihydroxy-3-methylbutanoate. (R)-2,3-Dihydroxy-3-methylbutanoate + NADP+ <=> 3-Hydroxy-3-methyl-2-oxobutanoic acid + NADPH + H+ (R04440, EC 1.1.1.86). Catalysed by ketol-acid reductoisomerase: BHY08_09740.
* Alternative to steps 2-3: (S)-2-Acetolactate => (R)-2,3-Dihydroxy-3-methylbutanoate. (R)-2,3-Dihydroxy-3-methylbutanoate + NADP+ <=> (S)-2-Acetolactate + NADPH + H+ (R04439, EC 1.1.1.86). Catalysed by ketol-acid reductoisomerase: BHY08_09740.
4. (R)-2,3-Dihydroxy-3-methylbutanoate <=> 3-Methyl-2-oxobutanoic acid. (R)-2,3-Dihydroxy-3-methylbutanoate <=> 3-Methyl-2-oxobutanoic acid + H2O (R04441, EC 4.2.1.9). Catalysed by dihydroxy-acid dehydratase: BHY08_09755.
5. 3-Methyl-2-oxobutanoic acid <=> L-Valine. L-Valine + 2-Oxoglutarate <=> 3-Methyl-2-oxobutanoic acid + L-Glutamate (R01214, EC 2.6.1.42). Catalysed by branched-chain amino acid aminotransferase: BHY08_02270.
6. New starting compound: 2-Oxobutanoate <=> (S)-2-Aceto-2-hydroxybutanoate. Pyruvate + 2-Oxobutanoate <=> (S)-2-Aceto-2-hydroxybutanoate + CO2 (R08648, EC 2.2.1.6). Catalysed by acetolactate synthase I/II/III large subunit: BHY08_09750; acetolactate synthase I/III small subunit: BHY08_09745.
7. (S)-2-Aceto-2-hydroxybutanoate <=> (R)-3-Hydroxy-3-methyl-2-oxopentanoate (R05069, EC 1.1.1.86). Catalysed by ketol-acid reductoisomerase: BHY08_09740.
8. (R)-3-Hydroxy-3-methyl-2-oxopentanoate => (R)-2,3-Dihydroxy-3-methylpentanoate. (R)-2,3-Dihydroxy-3-methylpentanoate + NADP+ <=> (R)-3-Hydroxy-3-methyl-2-oxopentanoate + NADPH + H+ (R05068, EC 1.1.1.86). Catalysed by ketol-acid reductoisomerase: BHY08_09740.
9. (R)-2,3-Dihydroxy-3-methylpentanoate <=> (S)-3-Methyl-2-oxopentanoic acid. (R)-2,3-Dihydroxy-3-methylpentanoate <=> (S)-3-Methyl-2-oxopentanoic acid + H2O (R05070, EC 4.2.1.9). Catalysed by dihydroxy-acid dehydratase: BHY08_09755.
10. (S)-3-Methyl-2-oxopentanoic acid <=> L-Isoleucine. L-Isoleucine + 2-Oxoglutarate <=> (S)-3-Methyl-2-oxopentanoic acid + L-Glutamate (R02199, EC 2.6.1.42). Catalysed by branched-chain amino acid aminotransferase: BHY08_02270.

De novo purine biosynthesis, PRPP + glutamine => IMP (module M00048, complete in this genome)
1. 5-Phospho-alpha-D-ribose 1-diphosphate + L-Glutamine <=> 5-Phosphoribosylamine. 5-Phosphoribosylamine + Diphosphate + L-Glutamate <=> L-Glutamine + 5-Phospho-alpha-D-ribose 1-diphosphate + H2O (R01072, EC 2.4.2.14). Catalysed by amidophosphoribosyltransferase: BHY08_07480.
2. 5-Phosphoribosylamine <=> 5'-Phosphoribosylglycinamide. ATP + 5-Phosphoribosylamine + Glycine <=> ADP + Orthophosphate + 5'-Phosphoribosylglycinamide (R04144, EC 6.3.4.13). Catalysed by phosphoribosylamine---glycine ligase: BHY08_07460.
3. 5'-Phosphoribosylglycinamide <=> 5'-Phosphoribosyl-N-formylglycinamide. 10-Formyltetrahydrofolate + 5'-Phosphoribosylglycinamide <=> Tetrahydrofolate + 5'-Phosphoribosyl-N-formylglycinamide (R04325, EC 2.1.2.2). Catalysed by phosphoribosylglycinamide formyltransferase 1: BHY08_07470.
4. 5'-Phosphoribosyl-N-formylglycinamide <=> 2-(Formamido)-N1-(5'-phosphoribosyl)acetamidine. ATP + 5'-Phosphoribosyl-N-formylglycinamide + L-Glutamine + H2O <=> ADP + Orthophosphate + 2-(Formamido)-N1-(5'-phosphoribosyl)acetamidine + L-Glutamate (R04463, EC 6.3.5.3). Catalysed by phosphoribosylformylglycinamidine synthase subunit PurS: BHY08_07495; phosphoribosylformylglycinamidine synthase subunit PurQ / glutaminase: BHY08_07490; phosphoribosylformylglycinamidine synthase subunit PurL: BHY08_07485.
5. 2-(Formamido)-N1-(5'-phosphoribosyl)acetamidine <=> Aminoimidazole ribotide. ATP + 2-(Formamido)-N1-(5'-phosphoribosyl)acetamidine <=> ADP + Orthophosphate + Aminoimidazole ribotide (R04208, EC 6.3.3.1). Catalysed by phosphoribosylformylglycinamidine cyclo-ligase: BHY08_07475.
6. Aminoimidazole ribotide <=> 5-Carboxyamino-1-(5-phospho-D-ribosyl)imidazole. ATP + Aminoimidazole ribotide + HCO3- <=> ADP + Orthophosphate + 5-Carboxyamino-1-(5-phospho-D-ribosyl)imidazole (R07404, EC 6.3.4.18). Catalysed by 5-(carboxyamino)imidazole ribonucleotide synthase: BHY08_06670, BHY08_07510.
7. 5-Carboxyamino-1-(5-phospho-D-ribosyl)imidazole <=> 1-(5-Phospho-D-ribosyl)-5-amino-4-imidazolecarboxylate (R07405, EC 5.4.99.18). Catalysed by 5-(carboxyamino)imidazole ribonucleotide mutase: BHY08_07515.
8. 1-(5-Phospho-D-ribosyl)-5-amino-4-imidazolecarboxylate <=> 1-(5'-Phosphoribosyl)-5-amino-4-(N-succinocarboxamide)-imidazole. ATP + 1-(5-Phospho-D-ribosyl)-5-amino-4-imidazolecarboxylate + L-Aspartate <=> ADP + Orthophosphate + 1-(5'-Phosphoribosyl)-5-amino-4-(N-succinocarboxamide)-imidazole (R04591, EC 6.3.2.6). Catalysed by phosphoribosylaminoimidazole-succinocarboxamide synthase: BHY08_07500.
9. 1-(5'-Phosphoribosyl)-5-amino-4-(N-succinocarboxamide)-imidazole <=> 1-(5'-Phosphoribosyl)-5-amino-4-imidazolecarboxamide. 1-(5'-Phosphoribosyl)-5-amino-4-(N-succinocarboxamide)-imidazole <=> Fumarate + 1-(5'-Phosphoribosyl)-5-amino-4-imidazolecarboxamide (R04559, EC 4.3.2.2). Catalysed by adenylosuccinate lyase: BHY08_07505.
10. 1-(5'-Phosphoribosyl)-5-amino-4-imidazolecarboxamide <=> 1-(5'-Phosphoribosyl)-5-formamido-4-imidazolecarboxamide. 10-Formyltetrahydrofolate + 1-(5'-Phosphoribosyl)-5-amino-4-imidazolecarboxamide <=> Tetrahydrofolate + 1-(5'-Phosphoribosyl)-5-formamido-4-imidazolecarboxamide (R04560, EC 2.1.2.3). Catalysed by phosphoribosylaminoimidazolecarboxamide formyltransferase / IMP cyclohydrolase: BHY08_07465.
11. 1-(5'-Phosphoribosyl)-5-formamido-4-imidazolecarboxamide <=> IMP. IMP + H2O <=> 1-(5'-Phosphoribosyl)-5-formamido-4-imidazolecarboxamide (R01127, EC 3.5.4.10). Catalysed by phosphoribosylaminoimidazolecarboxamide formyltransferase / IMP cyclohydrolase: BHY08_07465.

Glycolysis, core module involving three-carbon compounds (module M00002, complete in this genome)
1. Glycerone phosphate <=> D-Glyceraldehyde 3-phosphate. D-Glyceraldehyde 3-phosphate <=> Glycerone phosphate (R01015, EC 5.3.1.1). Catalysed by triosephosphate isomerase (TIM): BHY08_06585.
2. D-Glyceraldehyde 3-phosphate <=> 3-Phospho-D-glyceroyl phosphate. D-Glyceraldehyde 3-phosphate + Orthophosphate + NAD+ <=> 3-Phospho-D-glyceroyl phosphate + NADH + H+ (R01061, EC 1.2.1.12). Catalysed by glyceraldehyde 3-phosphate dehydrogenase (phosphorylating): BHY08_06595.
3. 3-Phospho-D-glyceroyl phosphate <=> 3-Phospho-D-glycerate. ATP + 3-Phospho-D-glycerate <=> ADP + 3-Phospho-D-glyceroyl phosphate (R01512, EC 2.7.2.3). Catalysed by phosphoglycerate kinase: BHY08_06590.
4. 3-Phospho-D-glycerate <=> 2-Phospho-D-glycerate. 2-Phospho-D-glycerate <=> 3-Phospho-D-glycerate (R01518, EC 5.4.2.11, 5.4.2.12). Catalysed by 2,3-bisphosphoglycerate-dependent phosphoglycerate mutase: gpmA (BHY08_10275); 2,3-bisphosphoglycerate-independent phosphoglycerate mutase: BHY08_06580.
5. 2-Phospho-D-glycerate <=> Phosphoenolpyruvate. 2-Phospho-D-glycerate <=> Phosphoenolpyruvate + H2O (R00658, EC 4.2.1.11). Catalysed by enolase 1/2/3: BHY08_06575.
6. Phosphoenolpyruvate <=> Pyruvate. ATP + Pyruvate <=> ADP + Phosphoenolpyruvate (R00200, EC 2.7.1.40). Catalysed by pyruvate kinase: BHY08_06265.

Threonine biosynthesis, aspartate => homoserine => threonine (module M00018, complete in this genome)
1. L-Aspartate <=> 4-Phospho-L-aspartate. ATP + L-Aspartate <=> ADP + 4-Phospho-L-aspartate (R00480, EC 2.7.2.4). Catalysed by aspartate kinase: BHY08_05870, BHY08_09520.
2. 4-Phospho-L-aspartate <=> L-Aspartate 4-semialdehyde. L-Aspartate 4-semialdehyde + Orthophosphate + NADP+ <=> 4-Phospho-L-aspartate + NADPH + H+ (R02291, EC 1.2.1.11). Catalysed by aspartate-semialdehyde dehydrogenase: BHY08_05875.
3. L-Aspartate 4-semialdehyde <=> L-Homoserine. L-Homoserine + NAD+ <=> L-Aspartate 4-semialdehyde + NADH + H+ (R01773, EC 1.1.1.3). Catalysed by homoserine dehydrogenase: BHY08_05865. Alternatively: L-Homoserine + NADP+ <=> L-Aspartate 4-semialdehyde + NADPH + H+ (R01775, EC 1.1.1.3). Catalysed by homoserine dehydrogenase: BHY08_05865.
4. L-Homoserine <=> O-Phospho-L-homoserine. ATP + L-Homoserine <=> ADP + O-Phospho-L-homoserine (R01771, EC 2.7.1.39). Catalysed by homoserine kinase: BHY08_05855.
5. O-Phospho-L-homoserine <=> L-Threonine. O-Phospho-L-homoserine + H2O <=> L-Threonine + Orthophosphate (R01466, EC 4.2.3.1). Catalysed by threonine synthase: BHY08_05860.

Pentose phosphate pathway, oxidative phase, glucose-6P => ribulose-5P (module M00006, complete in this genome)
1. beta-D-Glucose 6-phosphate <=> D-Glucono-1,5-lactone 6-phosphate. beta-D-Glucose 6-phosphate + NADP+ <=> D-Glucono-1,5-lactone 6-phosphate + NADPH + H+ (R02736, EC 1.1.1.363, 1.1.1.49). Catalysed by glucose-6-phosphate 1-dehydrogenase: BHY08_02905. Alternatively: beta-D-Glucose 6-phosphate + NAD+ <=> D-Glucono-1,5-lactone 6-phosphate + NADH + H+ (R10907, EC 1.1.1.363). Catalysed by glucose-6-phosphate 1-dehydrogenase: BHY08_02905.
2. D-Glucono-1,5-lactone 6-phosphate <=> 6-Phospho-D-gluconate. D-Glucono-1,5-lactone 6-phosphate + H2O <=> 6-Phospho-D-gluconate (R02035, EC 3.1.1.31). Catalysed by 6-phosphogluconolactonase: BHY08_07260.
3. 6-Phospho-D-gluconate <=> D-Ribulose 5-phosphate. 6-Phospho-D-gluconate + NADP+ <=> D-Ribulose 5-phosphate + CO2 + NADPH + H+ (R01528, EC 1.1.1.44). Catalysed by 6-phosphogluconate dehydrogenase: BHY08_03675, BHY08_08360. Alternatively: 6-Phospho-D-gluconate + NAD+ <=> D-Ribulose 5-phosphate + CO2 + NADH + H+ (R10221, EC 1.1.1.343). Catalysed by 6-phosphogluconate dehydrogenase: BHY08_03675, BHY08_08360.

C1-unit interconversion, prokaryotes (module M00140, complete in this genome)
1. Tetrahydrofolate <=> 5,10-Methylenetetrahydrofolate. 5,10-Methylenetetrahydrofolate + Glycine + H2O <=> Tetrahydrofolate + L-Serine (R00945, EC 2.1.2.1). Catalysed by glycine hydroxymethyltransferase: glyA (BHY08_07165).
2. 5,10-Methylenetetrahydrofolate <=> 5,10-Methenyltetrahydrofolate. 5,10-Methylenetetrahydrofolate + NADP+ <=> 5,10-Methenyltetrahydrofolate + NADPH (R01220, EC 1.5.1.5). Catalysed by methylenetetrahydrofolate dehydrogenase (NADP+) / methenyltetrahydrofolate cyclohydrolase: BHY08_02640.
3. 5,10-Methenyltetrahydrofolate <=> 10-Formyltetrahydrofolate. 5,10-Methenyltetrahydrofolate + H2O <=> 10-Formyltetrahydrofolate + H+ (R01655, EC 3.5.4.9). Catalysed by methylenetetrahydrofolate dehydrogenase (NADP+) / methenyltetrahydrofolate cyclohydrolase: BHY08_02640; methenyltetrahydrofolate cyclohydrolase: BHY08_07570.
4. 10-Formyltetrahydrofolate <=> Tetrahydrofolate. Tetrahydrofolate + Formate + ATP <=> ADP + Orthophosphate + 10-Formyltetrahydrofolate (R00943, EC 6.3.4.3). Catalysed by formate--tetrahydrofolate ligase: BHY08_07565.

Histidine degradation, histidine => N-formiminoglutamate => glutamate (module M00045, complete in this genome)
1. L-Histidine <=> Urocanate. L-Histidine <=> Urocanate + Ammonia (R01168, EC 4.3.1.3). Catalysed by histidine ammonia-lyase: BHY08_07550.
2. Urocanate <=> 4-Imidazolone-5-propanoate. 4-Imidazolone-5-propanoate <=> Urocanate + H2O (R02914, EC 4.2.1.49). Catalysed by urocanate hydratase: BHY08_07530.
3. 4-Imidazolone-5-propanoate <=> N-Formimino-L-glutamate. 4-Imidazolone-5-propanoate + H2O <=> N-Formimino-L-glutamate (R02288, EC 3.5.2.7). Catalysed by imidazolonepropionase: BHY08_07535.
4. N-Formimino-L-glutamate <=> N-Formyl-L-glutamate. Reaction R02286. No gene is listed for this step.
5. N-Formyl-L-glutamate <=> L-Glutamate. Reaction R00525. No gene is listed for this step.
* Alternative to steps 4-5: N-Formimino-L-glutamate <=> L-Glutamate. 5-Formiminotetrahydrofolate + L-Glutamate <=> Tetrahydrofolate + N-Formimino-L-glutamate (R02287, EC 2.1.2.5). Catalysed by glutamate formiminotransferase / 5-formyltetrahydrofolate cyclo-ligase: BHY08_07575.

Galactose degradation, Leloir pathway, galactose => alpha-D-glucose-1P (module M00632, complete in this genome)
1. D-Galactose <=> alpha-D-Galactose (R10619, EC 5.1.3.3). Catalysed by aldose 1-epimerase: BHY08_03155.
2. alpha-D-Galactose <=> alpha-D-Galactose 1-phosphate. ATP + alpha-D-Galactose <=> ADP + alpha-D-Galactose 1-phosphate (R01092, EC 2.7.1.6). Catalysed by galactokinase: BHY08_03570.
3. alpha-D-Galactose 1-phosphate + UDP-glucose <=> UDP-alpha-D-galactose + D-Glucose 1-phosphate. UDP-glucose + alpha-D-Galactose 1-phosphate <=> D-Glucose 1-phosphate + UDP-alpha-D-galactose (R00955, EC 2.7.7.12). Catalysed by UDPglucose--hexose-1-phosphate uridylyltransferase: BHY08_03580, BHY08_06110.
4. UDP-alpha-D-galactose <=> UDP-glucose. UDP-glucose <=> UDP-alpha-D-galactose (R00291, EC 5.1.3.2). Catalysed by UDP-glucose 4-epimerase: BHY08_03565, BHY08_03575.

Leucine biosynthesis, 2-oxoisovalerate => 2-oxoisocaproate (module M00432, complete in this genome)
1. 3-Methyl-2-oxobutanoic acid + Acetyl-CoA <=> alpha-Isopropylmalate. alpha-Isopropylmalate + CoA <=> Acetyl-CoA + 3-Methyl-2-oxobutanoic acid + H2O (R01213, EC 2.3.3.13). Catalysed by 2-isopropylmalate synthase: BHY08_09730.
2. alpha-Isopropylmalate => (2R,3S)-3-Isopropylmalate. alpha-Isopropylmalate <=> 2-Isopropylmaleate + H2O (R03968, EC 4.2.1.33). Catalysed by 3-isopropylmalate/(R)-2-methylmalate dehydratase large subunit: BHY08_09720; 3-isopropylmalate/(R)-2-methylmalate dehydratase small subunit: BHY08_09715. Then: (2R,3S)-3-Isopropylmalate <=> 2-Isopropylmaleate + H2O (R04001, EC 4.2.1.33). Catalysed by 3-isopropylmalate/(R)-2-methylmalate dehydratase large subunit: BHY08_09720; 3-isopropylmalate/(R)-2-methylmalate dehydratase small subunit: BHY08_09715.
3. (2R,3S)-3-Isopropylmalate <=> 4-Methyl-2-oxopentanoate. (2R,3S)-3-Isopropylmalate + NAD+ <=> (2S)-2-Isopropyl-3-oxosuccinate + NADH + H+ (R04426, EC 1.1.1.85). Catalysed by 3-isopropylmalate dehydrogenase: BHY08_09725. Then: 4-Methyl-2-oxopentanoate + CO2 <=> (2S)-2-Isopropyl-3-oxosuccinate (R01652). Non-enzymatic.

Fatty acid biosynthesis, initiation (module M00082, complete in this genome)
1. Acetyl-CoA <=> Malonyl-CoA. ATP + Acetyl-CoA + HCO3- <=> ADP + Orthophosphate + Malonyl-CoA (R00742, EC 6.4.1.2). Catalysed by acetyl-CoA carboxylase, biotin carboxylase subunit: BHY08_05935; acetyl-CoA carboxylase carboxyl transferase subunit alpha: BHY08_05925; acetyl-CoA carboxylase carboxyl transferase subunit beta: BHY08_05930; acetyl-CoA carboxylase biotin carboxyl carrier protein: BHY08_05945.
2. Malonyl-CoA <=> Malonyl-[acyl-carrier protein]. Malonyl-CoA + Acyl-carrier protein <=> CoA + Malonyl-[acyl-carrier protein] (R01626, EC 2.3.1.39). Catalysed by [acyl-carrier-protein] S-malonyltransferase: BHY08_05960.
3. From the substrate of step 1: Acetyl-CoA <=> Acetyl-[acyl-carrier protein]. Reaction R01624. No gene is listed for this step.
4. Acetyl-[acyl-carrier protein] + Malonyl-[acyl-carrier protein] <=> Acetoacetyl-[acp]. Reaction R04355 (BHY08_05950), as in step 1 of module M00083.
* Alternative to steps 3-4: Acetyl-CoA + Malonyl-[acyl-carrier protein] <=> Acetoacetyl-[acp]. Acetyl-CoA + Malonyl-[acyl-carrier protein] <=> Acetoacetyl-[acp] + CoA + CO2 (R10707, EC 2.3.1.180). Catalysed by 3-oxoacyl-[acyl-carrier-protein] synthase III: BHY08_05975.

Pyruvate oxidation, pyruvate => acetyl-CoA (module M00307, complete in this genome)
1. Pyruvate + Thiamin diphosphate => 2-(alpha-Hydroxyethyl)thiamine diphosphate. Pyruvate + Thiamin diphosphate <=> 2-(alpha-Hydroxyethyl)thiamine diphosphate + CO2 (R00014, EC 1.2.4.1, 2.2.1.6). Catalysed by pyruvate dehydrogenase E1 component subunit alpha: BHY08_08235; pyruvate dehydrogenase E1 component subunit beta: BHY08_08230; acetolactate synthase I/II/III large subunit: BHY08_09750; acetolactate synthase I/III small subunit: BHY08_09745.
2. 2-(alpha-Hydroxyethyl)thiamine diphosphate + Enzyme N6-(lipoyl)lysine <=> [Dihydrolipoyllysine-residue acetyltransferase] S-acetyldihydrolipoyllysine + Thiamin diphosphate (R03270, EC 1.2.4.1). Catalysed by pyruvate dehydrogenase E1 component subunit alpha: BHY08_08235; pyruvate dehydrogenase E1 component subunit beta: BHY08_08230.
3. [Dihydrolipoyllysine-residue acetyltransferase] S-acetyldihydrolipoyllysine => Acetyl-CoA + Enzyme N6-(dihydrolipoyl)lysine. Acetyl-CoA + Enzyme N6-(dihydrolipoyl)lysine <=> CoA + [Dihydrolipoyllysine-residue acetyltransferase] S-acetyldihydrolipoyllysine (R02569, EC 2.3.1.12). Catalysed by pyruvate dehydrogenase E2 component (dihydrolipoyllysine-residue acetyltransferase): BHY08_08225.
* Alternative to steps 1-3: Pyruvate <=> Acetyl-CoA. Pyruvate + CoA + NAD+ <=> Acetyl-CoA + CO2 + NADH + H+ (R00209, EC 1.2.1.104). Catalysed by pyruvate dehydrogenase E1 component subunit alpha: BHY08_08235; pyruvate dehydrogenase E1 component subunit beta: BHY08_08230; dihydrolipoyl dehydrogenase: BHY08_04490, BHY08_08220; pyruvate dehydrogenase E2 component (dihydrolipoyllysine-residue acetyltransferase): BHY08_08225. Alternatively: 2 Reduced ferredoxin + Acetyl-CoA + CO2 + 2 H+ <=> 2 Oxidized ferredoxin + Pyruvate + CoA (R01196, EC 1.2.7.1). Catalysed by pyruvate-ferredoxin/flavodoxin oxidoreductase: BHY08_08075. Alternatively: Pyruvate + CoA + Oxidized flavodoxin <=> Acetyl-CoA + CO2 + Reduced flavodoxin (R10866, EC 1.2.8.1). Catalysed by pyruvate-ferredoxin/flavodoxin oxidoreductase: BHY08_08075.
4. Enzyme N6-(dihydrolipoyl)lysine <=> Enzyme N6-(lipoyl)lysine. Enzyme N6-(dihydrolipoyl)lysine + NAD+ <=> Enzyme N6-(lipoyl)lysine + NADH + H+ (R07618, EC 1.8.1.4). Catalysed by dihydrolipoyl dehydrogenase: BHY08_04490, BHY08_08220.

UDP-GlcNAc biosynthesis, prokaryotes, Fru-6P => UDP-GlcNAc (module M00909, complete in this genome)
1. D-Fructose 6-phosphate <=> D-Glucosamine 6-phosphate. L-Glutamine + D-Fructose 6-phosphate <=> L-Glutamate + D-Glucosamine 6-phosphate (R00768, EC 2.6.1.16). Catalysed by glutamine---fructose-6-phosphate transaminase (isomerizing): BHY08_05420.
2. D-Glucosamine 6-phosphate <=> alpha-D-Glucosamine 1-phosphate. alpha-D-Glucosamine 1-phosphate <=> D-Glucosamine 6-phosphate (R02060, EC 5.4.2.10). Catalysed by phosphoglucosamine mutase: BHY08_05425.
3. alpha-D-Glucosamine 1-phosphate <=> N-Acetyl-alpha-D-glucosamine 1-phosphate. Acetyl-CoA + alpha-D-Glucosamine 1-phosphate <=> CoA + N-Acetyl-alpha-D-glucosamine 1-phosphate (R05332, EC 2.3.1.157). Catalysed by bifunctional UDP-N-acetylglucosamine pyrophosphorylase / glucosamine-1-phosphate N-acetyltransferase: BHY08_02080.
4. N-Acetyl-alpha-D-glucosamine 1-phosphate <=> UDP-N-acetyl-alpha-D-glucosamine. UTP + N-Acetyl-alpha-D-glucosamine 1-phosphate <=> Diphosphate + UDP-N-acetyl-alpha-D-glucosamine (R00416, EC 2.7.7.23). Catalysed by bifunctional UDP-N-acetylglucosamine pyrophosphorylase / glucosamine-1-phosphate N-acetyltransferase: BHY08_02080.

Thiamine salvage pathway, HMP/HET => TMP (module M00899, complete in this genome)
1. 5-(2-Hydroxyethyl)-4-methylthiazole <=> 4-Methyl-5-(2-phosphooxyethyl)thiazole. ATP + 5-(2-Hydroxyethyl)-4-methylthiazole <=> ADP + 4-Methyl-5-(2-phosphooxyethyl)thiazole (R04448, EC 2.7.1.50). Catalysed by hydroxyethylthiazole kinase: BHY08_09545.
2. New starting compound: 4-Amino-5-hydroxymethyl-2-methylpyrimidine <=> 4-Amino-2-methyl-5-(phosphooxymethyl)pyrimidine. ATP + 4-Amino-5-hydroxymethyl-2-methylpyrimidine <=> ADP + 4-Amino-2-methyl-5-(phosphooxymethyl)pyrimidine (R03471, EC 2.7.1.49). Catalysed by hydroxymethylpyrimidine/phosphomethylpyrimidine kinase: BHY08_09535.
3. 4-Amino-2-methyl-5-(phosphooxymethyl)pyrimidine <=> 4-Amino-5-hydroxymethyl-2-methylpyrimidine diphosphate. ATP + 4-Amino-2-methyl-5-(phosphooxymethyl)pyrimidine <=> ADP + 4-Amino-5-hydroxymethyl-2-methylpyrimidine diphosphate (R04509, EC 2.7.4.7). Catalysed by hydroxymethylpyrimidine/phosphomethylpyrimidine kinase: BHY08_09535.
4. 4-Amino-5-hydroxymethyl-2-methylpyrimidine diphosphate + 4-Methyl-5-(2-phosphooxyethyl)thiazole <=> Thiamin monophosphate. 4-Amino-5-hydroxymethyl-2-methylpyrimidine diphosphate + 4-Methyl-5-(2-phosphooxyethyl)thiazole <=> Diphosphate + Thiamin monophosphate (R03223, EC 2.5.1.3). Catalysed by thiamine-phosphate pyrophosphorylase: BHY08_09540.

C10-C20 isoprenoid biosynthesis, bacteria (module M00364, complete in this genome)
1. Dimethylallyl diphosphate + Isopentenyl diphosphate <=> Geranyl diphosphate. Dimethylallyl diphosphate + Isopentenyl diphosphate <=> Diphosphate + Geranyl diphosphate (R01658, EC 2.5.1.1). Catalysed by geranylgeranyl diphosphate synthase, type II: BHY08_02655.
2. Geranyl diphosphate + Isopentenyl diphosphate <=> trans,trans-Farnesyl diphosphate. Geranyl diphosphate + Isopentenyl diphosphate <=> Diphosphate + trans,trans-Farnesyl diphosphate (R02003, EC 2.5.1.10). Catalysed by geranylgeranyl diphosphate synthase, type II: BHY08_02655.
3. trans,trans-Farnesyl diphosphate + Isopentenyl diphosphate <=> Geranylgeranyl diphosphate. trans,trans-Farnesyl diphosphate + Isopentenyl diphosphate <=> Diphosphate + Geranylgeranyl diphosphate (R02061, EC 2.5.1.29). Catalysed by geranylgeranyl diphosphate synthase, type II: BHY08_02655.

Proline biosynthesis, glutamate => proline (module M00015, complete in this genome)
1. L-Glutamate <=> L-Glutamyl 5-phosphate. ATP + L-Glutamate <=> ADP + L-Glutamyl 5-phosphate (R00239, EC 2.7.2.11). Catalysed by glutamate 5-kinase: BHY08_09440.
2. L-Glutamyl 5-phosphate <=> L-Glutamate 5-semialdehyde. L-Glutamate 5-semialdehyde + Orthophosphate + NADP+ <=> L-Glutamyl 5-phosphate + NADPH + H+ (R03313, EC 1.2.1.41). Catalysed by glutamate-5-semialdehyde dehydrogenase: BHY08_09445.
3. L-Glutamate 5-semialdehyde <=> (S)-1-Pyrroline-5-carboxylate. L-Glutamate 5-semialdehyde <=> (S)-1-Pyrroline-5-carboxylate + H2O (R03314). Non-enzymatic.
4. (S)-1-Pyrroline-5-carboxylate <=> L-Proline. L-Proline + NADP+ <=> (S)-1-Pyrroline-5-carboxylate + NADPH + H+ (R01251, EC 1.5.1.2). Catalysed by pyrroline-5-carboxylate reductase: BHY08_05400.

UDP-Glc biosynthesis, Glc => UDP-Glc (module M00549, complete in this genome)
1. alpha-D-Glucose <=> alpha-D-Glucose 6-phosphate. ATP + alpha-D-Glucose <=> ADP + alpha-D-Glucose 6-phosphate (R01786, EC 2.7.1.2). Catalysed by glucokinase: BHY08_05790.
2. alpha-D-Glucose 6-phosphate <=> D-Glucose 1-phosphate. D-Glucose 1-phosphate <=> alpha-D-Glucose 6-phosphate (R00959, EC 5.4.2.2). Catalysed by phosphoglucomutase: BHY08_01800, BHY08_06130.
3. D-Glucose 1-phosphate <=> UDP-glucose. UTP + D-Glucose 1-phosphate <=> Diphosphate + UDP-glucose (R00289, EC 2.7.7.9). Catalysed by UTP--glucose-1-phosphate uridylyltransferase: BHY08_06760.

Cysteine biosynthesis, serine => cysteine (module M00021, complete in this genome)
1. L-Serine <=> O-Acetyl-L-serine. L-Serine + Acetyl-CoA <=> O-Acetyl-L-serine + CoA (R00586, EC 2.3.1.30). Catalysed by serine O-acetyltransferase: BHY08_09330.
2. O-Acetyl-L-serine + Hydrogen sulfide <=> L-Cysteine. O-Acetyl-L-serine + Hydrogen sulfide <=> L-Cysteine + Acetate (R00897, EC 2.5.1.47). Catalysed by cysteine synthase: BHY08_09325.

Phosphate acetyltransferase-acetate kinase pathway, acetyl-CoA => acetate (module M00579, complete in this genome)
1. Acetyl-CoA <=> Acetyl phosphate. Acetyl-CoA + Orthophosphate <=> CoA + Acetyl phosphate (R00230, EC 2.3.1.8). Catalysed by phosphate acetyltransferase: BHY08_02175.
2. Acetyl phosphate <=> Acetate. ATP + Acetate <=> ADP + Acetyl phosphate (R00315, EC 2.7.2.1). Catalysed by acetate kinase: BHY08_09050.

Tetrahydrofolate biosynthesis, GTP => THF (module M00126, partly present)
1. GTP <=> Formamidopyrimidine nucleoside triphosphate. GTP + H2O <=> Formamidopyrimidine nucleoside triphosphate (R00428, EC 3.5.4.16). Catalysed by GTP cyclohydrolase IA: BHY08_04070.
2. Formamidopyrimidine nucleoside triphosphate <=> 2,5-Diaminopyrimidine nucleoside triphosphate. Formamidopyrimidine nucleoside triphosphate + H2O <=> 2,5-Diaminopyrimidine nucleoside triphosphate + Formate (R05046, EC 3.5.4.16). Catalysed by GTP cyclohydrolase IA: BHY08_04070.
3. 2,5-Diaminopyrimidine nucleoside triphosphate <=> 2,5-Diamino-6-(5'-triphosphoryl-3',4'-trihydroxy-2'-oxopentyl)-amino-4-oxopyrimidine (R05048, EC 3.5.4.16). Catalysed by GTP cyclohydrolase IA: BHY08_04070.
4. 2,5-Diamino-6-(5'-triphosphoryl-3',4'-trihydroxy-2'-oxopentyl)-amino-4-oxopyrimidine <=> 7,8-Dihydroneopterin 3'-triphosphate. 7,8-Dihydroneopterin 3'-triphosphate + H2O <=> 2,5-Diamino-6-(5'-triphosphoryl-3',4'-trihydroxy-2'-oxopentyl)-amino-4-oxopyrimidine (R04639, EC 3.5.4.16). Catalysed by GTP cyclohydrolase IA: BHY08_04070.
5. 7,8-Dihydroneopterin 3'-triphosphate <=> Dihydroneopterin phosphate. Reaction R04638. No gene is listed for this step.
6. Dihydroneopterin phosphate <=> 7,8-Dihydroneopterin. Reaction R04621. No gene is listed for this step.
7. 7,8-Dihydroneopterin <=> 6-(Hydroxymethyl)-7,8-dihydropterin. 7,8-Dihydroneopterin <=> Glycolaldehyde + 6-(Hydroxymethyl)-7,8-dihydropterin (R03504, EC 4.1.2.25). Catalysed by 7,8-dihydroneopterin aldolase/epimerase/oxygenase: BHY08_04060.
8. 6-(Hydroxymethyl)-7,8-dihydropterin <=> 6-Hydroxymethyl-7,8-dihydropterin diphosphate. ATP + 6-(Hydroxymethyl)-7,8-dihydropterin <=> AMP + 6-Hydroxymethyl-7,8-dihydropterin diphosphate (R03503, EC 2.7.6.3). Catalysed by 2-amino-4-hydroxy-6-hydroxymethyldihydropteridine diphosphokinase: BHY08_04065.
9. From the product of step 7: 6-(Hydroxymethyl)-7,8-dihydropterin <=> Dihydropteroate. 6-(Hydroxymethyl)-7,8-dihydropterin + 4-Aminobenzoate <=> Dihydropteroate + H2O (R03066, EC 2.5.1.15). Catalysed by dihydropteroate synthase: BHY08_04080.
10. From the product of step 8: 6-Hydroxymethyl-7,8-dihydropterin diphosphate <=> Dihydropteroate. 6-Hydroxymethyl-7,8-dihydropterin diphosphate + 4-Aminobenzoate <=> Diphosphate + Dihydropteroate (R03067, EC 2.5.1.15). Catalysed by dihydropteroate synthase: BHY08_04080.
11. Dihydropteroate <=> Dihydrofolate. ATP + Dihydropteroate + L-Glutamate <=> ADP + Orthophosphate + Dihydrofolate (R02237, EC 6.3.2.12, 6.3.2.17). Catalysed by dihydrofolate synthase / folylpolyglutamate synthase: BHY08_09285.
12. Dihydrofolate <=> Tetrahydrofolate. Tetrahydrofolate + NAD+ <=> Dihydrofolate + NADH + H+ (R00936, EC 1.5.1.3). Catalysed by dihydrofolate reductase: BHY08_06315; dihydrofolate reductase (trimethoprim resistance protein): BHY08_08530. Alternatively: Tetrahydrofolate + NADP+ <=> Dihydrofolate + NADPH + H+ (R00939, EC 1.5.1.3). Catalysed by dihydrofolate reductase: BHY08_06315; dihydrofolate reductase (trimethoprim resistance protein): BHY08_08530.

Reductive pentose phosphate cycle (Calvin cycle) (module M00165, partly present)
1. CO2 + D-Ribulose 1,5-bisphosphate <=> 3-Phospho-D-glycerate. Reaction R00024. No gene is listed for this step.
2. 3-Phospho-D-glycerate <=> 3-Phospho-D-glyceroyl phosphate. Reaction R01512 (BHY08_06590), as in step 3 of module M00002.
